One subsystem of The Consensus Genome-Scale Metabolic Model of Yeast (tkn-tub/bioelectrodynamics), a genome-scale metabolic model of Saccharomyces cerevisiae S288C: 4 reactions and 1 gene.

- 4-diphospho-1D-myo-inositol pentakisphosphate + ATP + H+ -> 4,5-bis(diphospho)-1D-myo-inositol tetrakisphosphate + ADP in the cytoplasm. 4PP-IP5 pyrophosphorylation to 4,5-PP2-IP4 (EC 2.7.4.21), encoded by KCS1. model.S(601,57) curated (PR #222) | model.S(610,57) curated (PR #222)
- ATP + myo-inositol hexakisphosphate -> 5-diphospho-1D-myo-inositol pentakisphosphate + ADP in the cytoplasm. 5-diphosphoinositol-1,2,3,4,6-pentakisphosphate synthase (EC 2.7.4.21), encoded by KCS1. model.S(601,66) curated (PR #222)
- 6-diphospho-1D-myo-inositol pentakisphosphate + ATP + H+ -> 5,6-bis(diphospho)-1D-myo-inositol tetrakisphosphate + ADP in the cytoplasm. 6PP-IP5 pyrophosphorylation to 5,6-PP2-IP4 (EC 2.7.4.21), encoded by KCS1. alternative MetaNetX ID MNXR112453 (PR #220) | alternative KEGG ID R08964 (PR #220) | model.S(601,76) curated (PR #222) | model.S(610,76) curated (PR #222)
- ATP + 2 H+ + myo-inositol 1,3,4,5,6-pentakisphosphate + 2 phosphate -> 5,6-bis(diphospho)-1D-myo-inositol tetrakisphosphate + ADP + 2 H2O in the cytoplasm. diphosphoinositol-1,3,4,6-tetrakisphosphate synthase (EC 2.7.4.21), encoded by KCS1. model.S(601,315) curated (PR #222)

Subsystem: Phosphatidylinositol signaling system